One subsystem of Published model iRR1083, a genome-scale metabolic model of Salmonella enterica subsp. enterica serovar Typhimurium str. LT2: 175 reactions and 220 genes.
The model file names no subsystems; reactions are grouped by the subsystem or pathway that their identifiers have in BiGG, VMH, KEGG or MetaCyc, so a group may be only a fragment of its pathway.

- D Glycerate 2 phosphate [extra_organism] + Phosphate [cytosol] => D Glycerate 2 phosphate [cytosol] + Phosphate [extra_organism]. 2 phosphoglycerate transport via phosphate antiport, encoded by pgtP.
- 3 Phospho D glycerate [extra_organism] + Phosphate [cytosol] => 3 Phospho D glycerate [cytosol] + Phosphate [extra_organism]. 3 phosphoglycerate transport via phosphate antiport, encoded by pgtP.
- 4 Hydroxyphenylacetate [extra_organism] + H [extra_organism] <=> 4 Hydroxyphenylacetate [cytosol] + H [cytosol]. 4 Hydroxyphenylacetate via proton symport, encoded by hpaX.
- Acetate [extra_organism] + Sodium [extra_organism] => Acetate [cytosol] + Sodium [cytosol]. acetate transport in via protonsodium symport, encoded by yjcG.
- Acetate [extra_organism] + H [extra_organism] <=> Acetate [cytosol] + H [cytosol]. acetate transport inout via proton symport, no gene assigned.
- Adenosine [extra_organism] + H [extra_organism] => Adenosine [cytosol] + H [cytosol]. adenosine transport in via proton symport, encoded by xapB or nupG or nupC.
- 2 Aminoethyl phosphonate [extra_organism] + ATP [cytosol] + H2O [cytosol] => 2 Aminoethyl phosphonate [cytosol] + ADP [cytosol] + H [cytosol] + Phosphate [cytosol]. 2 Aminoethylphosphonate transport via ABC system, encoded by phnS and phnT and phnU and phnV.
- 2 Oxoglutarate [extra_organism] + H [extra_organism] => 2 Oxoglutarate [cytosol] + H [cytosol]. 2 oxoglutarate transport in via proton symport, encoded by kgtP.
- D Alanine [extra_organism] + H [extra_organism] => D Alanine [cytosol] + H [cytosol]. D alanine transport in via proton symport, encoded by cycA.
- L Alanine [extra_organism] + ATP [cytosol] + H2O [cytosol] => ADP [cytosol] + L Alanine [cytosol] + H [cytosol] + Phosphate [cytosol]. L alanine transport via ABC system, encoded by livF and livG and livH and livJ and livM.
- Allantoin [extra_organism] + H [extra_organism] <=> Allantoin [cytosol] + H [cytosol]. allantoin transport inout via proton symport, encoded by allP.
- ampicillin [cytosol] + H [extra_organism] => ampicillin [extra_organism] + H [cytosol]. ampicillin efflux transport, encoded by acrA and acrB and tolC.
- L Arabinose [extra_organism] + H [extra_organism] <=> L Arabinose [cytosol] + H [cytosol]. L arabinose transport via proton symport, encoded by araE.
- L Asparagine [extra_organism] + H [extra_organism] => L Asparagine [cytosol] + H [cytosol]. L asparagine transport in via proton symport, encoded by ansP.
- D Aspartate [extra_organism] <=> D Aspartate [cytosol]. D Aspartic Acid transport reatcion, no gene assigned.
- L Aspartate [extra_organism] + ATP [cytosol] + H2O [cytosol] => ADP [cytosol] + L Aspartate [cytosol] + H [cytosol] + Phosphate [cytosol]. L aspartate transport via ABC system (EC 3.6.3.21), encoded by gltI and gltJ and gltK and gltL.
- ATP [cytosol] + Cobinamide [extra_organism] + H2O [cytosol] => ADP [cytosol] + Cobinamide [cytosol] + H [cytosol] + Phosphate [cytosol]. Cobinamide transport via ABC system (EC 3.6.3.33), encoded by btuB and btuC and btuD and btuF.
- cefotaxime [cytosol] + H [extra_organism] => cefotaxime [extra_organism] + H [cytosol]. cefotaxime efflux transport, encoded by acrA and acrB and tolC.
- L Citrulline [extra_organism] + H [extra_organism] => L Citrulline [cytosol] + H [cytosol]. L Citrulline transport in via proton symport, no gene assigned.
- Co2 [cytosol] <=> Co2 [extra_organism]. cobalt transport inout via permease no H, encoded by corA.
- Cytosine [extra_organism] + H [extra_organism] => Cytosine [cytosol] + H [cytosol]. cytosine transport in via proton symport, encoded by STM3333.
- Cytidine [extra_organism] + H [extra_organism] => Cytidine [cytosol] + H [cytosol]. cytidine transport in via proton symport, encoded by xapB or nupG or nupC.
- 2 Chloride [extra_organism] + H [cytosol] => 2 Chloride [cytosol] + H [extra_organism]. chloride ion transport out via antiport, encoded by yadQ or STM1490.
- ATP [cytosol] + Cu2 [cytosol] + H2O [cytosol] => ADP [cytosol] + Cu2 [extra_organism] + H [cytosol] + Phosphate [cytosol]. Copper export via ATPase (EC 3.6.3, 3.6.3.4), encoded by STM0353.
- dodecanoate C120 [extra_organism] + H [extra_organism] => dodecanoate C120 [cytosol] + H [cytosol]. Dodecanoate transport via proton symport, encoded by fadL.
- 2 Dehydro 3 deoxy D gluconate [extra_organism] + H [extra_organism] <=> 2 Dehydro 3 deoxy D gluconate [cytosol] + H [cytosol]. 2 dehydro 3 deoxy D gluconate transport via proton symport reversible, encoded by kdgT or STM0651.
- Dihydroxyacetone [extra_organism] <=> Dihydroxyacetone [cytosol]. Dihydroxyacetone transport via facilitated diffusion, no gene assigned.
- ala L asp L [extra_organism] + ATP [cytosol] + H2O [cytosol] => ADP [cytosol] + ala L asp L [cytosol] + H [cytosol] + Phosphate [cytosol]. Dipeptide transport via ABC system ala asp, encoded by oppD.
- ATP [cytosol] + gly glu L [extra_organism] + H2O [cytosol] => ADP [cytosol] + gly glu L [cytosol] + H [cytosol] + Phosphate [cytosol]. Dipeptide transport via ABC system gly glu, encoded by oppD.
- ATP [cytosol] + Gly Met [extra_organism] + H2O [cytosol] => ADP [cytosol] + Gly Met [cytosol] + H [cytosol] + Phosphate [cytosol]. Dipeptide transport via ABC system gly met, encoded by oppD.
- ATP [cytosol] + H2O [cytosol] + met L ala L [extra_organism] => ADP [cytosol] + H [cytosol] + met L ala L [cytosol] + Phosphate [cytosol]. Dipeptide transport via ABC system met ala, encoded by oppD.
- ATP [cytosol] + gly asp L [extra_organism] + H2O [cytosol] => ADP [cytosol] + gly asp L [cytosol] + H [cytosol] + Phosphate [cytosol]. Dipeptide transport via ABC system gly asp, encoded by oppD.
- ATP [cytosol] + gly pro L [extra_organism] + H2O [cytosol] => ADP [cytosol] + gly pro L [cytosol] + H [cytosol] + Phosphate [cytosol]. Dipeptide transport via ABC system gly pro L, encoded by oppD.
- ATP [cytosol] + Cys Gly [extra_organism] + H2O [cytosol] => ADP [cytosol] + Cys Gly [cytosol] + H [cytosol] + Phosphate [cytosol]. Dipeptide transport via ABC system cgly, encoded by oppD.
- Ala Gln [extra_organism] + ATP [cytosol] + H2O [cytosol] => ADP [cytosol] + Ala Gln [cytosol] + H [cytosol] + Phosphate [cytosol]. Dipeptide transport via ABC system ala gln, encoded by oppD.
- ala L glu L [extra_organism] + ATP [cytosol] + H2O [cytosol] => ADP [cytosol] + ala L glu L [cytosol] + H [cytosol] + Phosphate [cytosol]. Dipeptide transport via ABC system ala glu, encoded by oppD.
- L alanylglycine [extra_organism] + ATP [cytosol] + H2O [cytosol] => L alanylglycine [cytosol] + ADP [cytosol] + H [cytosol] + Phosphate [cytosol]. Dipeptide transport via ABC system ala gly, encoded by oppD.
- Ala His [extra_organism] + ATP [cytosol] + H2O [cytosol] => ADP [cytosol] + Ala His [cytosol] + H [cytosol] + Phosphate [cytosol]. Dipeptide transport via ABC system ala his, encoded by oppD.
- Ala Leu [extra_organism] + ATP [cytosol] + H2O [cytosol] => ADP [cytosol] + Ala Leu [cytosol] + H [cytosol] + Phosphate [cytosol]. Dipeptide transport via ABC system ala leu, encoded by oppD.
- ala L Thr L [extra_organism] + ATP [cytosol] + H2O [cytosol] => ADP [cytosol] + ala L Thr L [cytosol] + H [cytosol] + Phosphate [cytosol]. Dipeptide transport via ABC system ala thr, encoded by oppD.
- ATP [cytosol] + gly asn L [extra_organism] + H2O [cytosol] => ADP [cytosol] + gly asn L [cytosol] + H [cytosol] + Phosphate [cytosol]. Dipeptide transport via ABC system gly asn, encoded by oppD.
- ATP [cytosol] + Gly Gln [extra_organism] + H2O [cytosol] => ADP [cytosol] + Gly Gln [cytosol] + H [cytosol] + Phosphate [cytosol]. Dipeptide transport via ABC system gly gln, encoded by oppD.
- Deoxyribose [extra_organism] + H [extra_organism] <=> Deoxyribose [cytosol] + H [cytosol]. deoxyribose transport via proton symport, encoded by STM3792.
- Ethanolamine [extra_organism] + H [extra_organism] <=> Ethanolamine [cytosol] + H [cytosol]. ethanolamine transport inout via proton symport, encoded by eutH.
- Ethanol [extra_organism] + H [extra_organism] <=> Ethanol [cytosol] + H [cytosol]. ethanol transporter, no gene assigned.
- D Fructose 6 phosphate [extra_organism] + 2 Phosphate [cytosol] => D Fructose 6 phosphate [cytosol] + 2 Phosphate [extra_organism]. Fructose 6 phosphate transport via phosphate antiport, encoded by uhpT.
- Formate [extra_organism] + 2 H [cytosol] + Ubiquinone 8 [cytosol] => CO2 [extra_organism] + H [extra_organism] + Ubiquinol 8 [cytosol]. formate dehydrogenase quinone 8 2 protons, encoded by (fdoI and fdoH and fdoG) or (fdnI and fdnH and fdnG).
- ATP [cytosol] + Fe2 [extra_organism] + H2O [cytosol] => ADP [cytosol] + Fe2 [cytosol] + H [cytosol] + Phosphate [cytosol]. iron II transport via ABC system, encoded by feoB.
- ATP [cytosol] + Ferrichrome [extra_organism] + H2O [cytosol] => ADP [cytosol] + Ferrichrome [cytosol] + H [cytosol] + Phosphate [cytosol]. ferrichrome transport via ABC system, encoded by fhuB and fhuC and fhuD.
- Fumarate [extra_organism] + 3 H [extra_organism] => Fumarate [cytosol] + 3 H [cytosol]. fumarate transport in via proton symport 3 h, encoded by STM3599 or dcuA or dcuB or dcuC.
- Fumarate [extra_organism] + Succinate [cytosol] <=> Fumarate [cytosol] + Succinate [extra_organism]. dicarboyxlic acid transporter succinatefumarate, encoded by STM3599 or dcuC or dcuA or dcuB.
- D Glucose 6 phosphate [extra_organism] + 2 Phosphate [cytosol] => D Glucose 6 phosphate [cytosol] + 2 Phosphate [extra_organism]. Glucose 6 phosphate transport via phosphate antiport, encoded by uhpT.
- 4 Aminobutanoate [extra_organism] + H [extra_organism] => 4 Aminobutanoate [cytosol] + H [cytosol]. 4 aminobutyrate transport in via proton symport, encoded by gabP.
- D Galactonate [extra_organism] + H [extra_organism] <=> D Galactonate [cytosol] + H [cytosol]. galactonate transport inout via proton symport, encoded by dgoT.
- D Galactarate [extra_organism] + H [extra_organism] => D Galactarate [cytosol] + H [cytosol]. galactarate transport in via proton symport, no gene assigned.
- ATP [cytosol] + D Galactose [extra_organism] + H2O [cytosol] => ADP [cytosol] + D Galactose [cytosol] + H [cytosol] + Phosphate [cytosol]. D galactose transport via ABC system (EC 3.6.3.17), encoded by mglA and mglB and mglC.
- D Galactose [extra_organism] + H [extra_organism] => D Galactose [cytosol] + H [cytosol]. D galactose transport in via proton symport, encoded by galP.
- D Gluconate [extra_organism] + H [extra_organism] <=> D Gluconate [cytosol] + H [cytosol]. D gluconate transport via proton symport reversible, encoded by gntU or gntT or idnT.
- D Glucarate [extra_organism] + H [extra_organism] <=> D Glucarate [cytosol] + H [cytosol]. glucarate transport inout via proton symport, encoded by gudT.
- D Glucuronate [extra_organism] + H [extra_organism] => D Glucuronate [cytosol] + H [cytosol]. glucuronate transport in via proton symport, encoded by STM3134 or kdgT.
- ATP [cytosol] + L Glutamine [extra_organism] + H2O [cytosol] => ADP [cytosol] + L Glutamine [cytosol] + H [cytosol] + Phosphate [cytosol]. L glutamine transport via ABC system (EC 3.6.3.21), encoded by glnH and glnP and glnQ.
- D Glutamate [extra_organism] + Sodium [extra_organism] => D Glutamate [cytosol] + Sodium [cytosol]. D glutamate transport in via sodium symport, encoded by gltS.
- ATP [cytosol] + L Glutamate [extra_organism] + H2O [cytosol] => ADP [cytosol] + L Glutamate [cytosol] + H [cytosol] + Phosphate [cytosol]. L glutamate transport via ABC system (EC 3.6.3.21), encoded by gltI and gltJ and gltK and gltL.
- L Glutamate [extra_organism] + Sodium [extra_organism] => L Glutamate [cytosol] + Sodium [cytosol]. Naglutamate symport, encoded by gltS.
- ATP [cytosol] + Glycine betaine [extra_organism] + H2O [cytosol] => ADP [cytosol] + Glycine betaine [cytosol] + H [cytosol] + Phosphate [cytosol]. glycine betaine transport via ABC system, encoded by proV and proW and proX.
- Glycine betaine [extra_organism] + H [extra_organism] <=> Glycine betaine [cytosol] + H [cytosol]. betaine glycine betaine transport inout via proton symport, encoded by proP.
- ATP [cytosol] + sn Glycerol 3 phosphate [extra_organism] + H2O [cytosol] => ADP [cytosol] + sn Glycerol 3 phosphate [cytosol] + H [cytosol] + Phosphate [cytosol]. sn Glycerol 3 phosphate transport via ABC system (EC 3.6.3.20), encoded by ugpA and ugpB and ugpC and ugpE.
- sn Glycerol 3 phosphate [extra_organism] + Phosphate [cytosol] => sn Glycerol 3 phosphate [cytosol] + Phosphate [extra_organism]. Glycerol 3 phosphate phosphate antiporter, encoded by glpT.
- R Glycerate [extra_organism] <=> R Glycerate [cytosol]. Glyceric acid transporter, no gene assigned.
- Glycerol [cytosol] <=> Glycerol [extra_organism]. glycerol transport inout via diffusion reversible, encoded by glpF.
- ATP [cytosol] + Reduced glutathione [cytosol] + H2O [cytosol] => ADP [cytosol] + Reduced glutathione [extra_organism] + H [cytosol] + Phosphate [cytosol]. Glutathione export via ABC system, encoded by cydC and cydD.
- Guanine [extra_organism] => Guanine [cytosol]. Guanine transport, no gene assigned.
- H2O [extra_organism] <=> H2O [cytosol]. H2O transport via diffusion, no gene assigned.
- H [extra_organism] + hexadecanoate n C160 [extra_organism] => H [cytosol] + hexadecanoate n C160 [cytosol]. Hexadecanoate transport via proton symport, encoded by fadL.
- ATP [cytosol] + H2O [cytosol] + L Histidine [extra_organism] => ADP [cytosol] + H [cytosol] + L Histidine [cytosol] + Phosphate [cytosol]. L histidine transport via ABC system (EC 3.6.3.21), encoded by hisJ and hisM and hisP and hisQ.
- H [extra_organism] + L Homoserine [cytosol] => H [cytosol] + L Homoserine [extra_organism]. Homoserine efflux, encoded by rthB.
- H [extra_organism] + L Idonate [extra_organism] <=> H [cytosol] + L Idonate [cytosol]. L idonate transport via proton symport reversible, encoded by idnT.
- ATP [cytosol] + H2O [cytosol] + L Isoleucine [extra_organism] => ADP [cytosol] + H [cytosol] + L Isoleucine [cytosol] + Phosphate [cytosol]. L isoleucine transport via ABC system, encoded by livF and livG and livH and livJ and livM.
- H [extra_organism] + Indole [extra_organism] <=> H [cytosol] + Indole [cytosol]. Indole transport via proton symport reversible, encoded by mtr.
- H [extra_organism] + myo Inositol [extra_organism] => H [cytosol] + myo Inositol [cytosol]. inositol transport in via proton symport, no gene assigned.
- H [extra_organism] + Inosine [extra_organism] => H [cytosol] + Inosine [cytosol]. inosine transport in via proton symport, encoded by xapB or nupG.
- ATP [cytosol] + H2O [cytosol] + K [extra_organism] => ADP [cytosol] + H [cytosol] + K [cytosol] + Phosphate [cytosol]. potassium transport via ABC system (EC 3.6.3.10, 3.6.3.12), encoded by kdpC and kdpB and kdpA.
- H [extra_organism] + K [extra_organism] => H [cytosol] + K [cytosol]. potassium irreversible transport via proton symporter, encoded by kup or (trkA and trkH).
- ATP [cytosol] + H2O [cytosol] + L Leucine [extra_organism] => ADP [cytosol] + H [cytosol] + L Leucine [cytosol] + Phosphate [cytosol]. L leucine transport via ABC system, encoded by (livF and livG and livH and livJ and livM) or (livF and livG and livH and livK and livM).
- H [extra_organism] + L Lyxose [extra_organism] => H [cytosol] + L Lyxose [cytosol]. L Lyxose transporter, encoded by rhaT.
- lipopolysaccharide core in salmonella [cytosol] => lipopolysaccharide core in salmonella [extra_organism]. Lipopolysaccharide core translocase, no gene assigned.
- lipopolysaccharide core in salmonella [extra_organism] + o antigen Salmonella typhimurium [extra_organism] => H [extra_organism] + Lipopolysaccharide O5 Salmonella [extra_organism] + Undecaprenyl diphosphate [cytosol]. LPS O antigen Attachment O5, encoded by rfaL.
- ATP [cytosol] + H2O [cytosol] + Maltohexaose [extra_organism] => ADP [cytosol] + H [cytosol] + Maltohexaose [cytosol] + Phosphate [cytosol]. maltohexaose transport via ABC system, encoded by malE and malF and malG and malK.
- ATP [cytosol] + H2O [cytosol] + Maltotriose [extra_organism] => ADP [cytosol] + H [cytosol] + Maltotriose [cytosol] + Phosphate [cytosol]. Maltotriose transport via ABC system (EC 3.6.3), encoded by malE and malF and malG and malK.
- ATP [cytosol] + H2O [cytosol] + Maltose [extra_organism] => ADP [cytosol] + H [cytosol] + Maltose [cytosol] + Phosphate [cytosol]. maltose transport via ABC system (EC 3.6.3.19), encoded by malE and malF and malG and malK.
- ATP [cytosol] + H2O [cytosol] + D Methionine [extra_organism] => ADP [cytosol] + H [cytosol] + D Methionine [cytosol] + Phosphate [cytosol]. D methionine transport via ABC system, encoded by yaeE and abc and yaeC.
- ATP [cytosol] + H2O [cytosol] + L methionine R oxide [extra_organism] => ADP [cytosol] + H [cytosol] + L methionine R oxide [cytosol] + Phosphate [cytosol]. L methionine R oxide transport via ABC system, no gene assigned.
- ATP [cytosol] + H2O [cytosol] + L Methionine S oxide [extra_organism] => ADP [cytosol] + H [cytosol] + L Methionine S oxide [cytosol] + Phosphate [cytosol]. L methionine S oxide transport via ABC system, no gene assigned.
- ATP [cytosol] + H2O [cytosol] + L Methionine [extra_organism] => ADP [cytosol] + H [cytosol] + L Methionine [cytosol] + Phosphate [cytosol]. L methionine transport via ABC system, encoded by yaeE and abc and yaeC.
- Nitrous oxide [extra_organism] <=> Nitrous oxide [cytosol]. Nitrous oxide transport via diffusion, no gene assigned.
- 4 H [cytosol] + Nicotinamide adenine dinucleotide reduced [cytosol] + Ubiquinone 8 [cytosol] => 3 H [extra_organism] + Nicotinamide adenine dinucleotide [cytosol] + Ubiquinol 8 [cytosol]. NADH dehydrogenase ubiquinone 8 3 protons, encoded by nuoN and nuoM and nuoL and nuoK and nuoJ and nuoI and nuoH and nuoG and nuoF and nuoE and nuoC and nuoB and nuoA.
- 2 H [extra_organism] + Sodium [cytosol] => 2 H [cytosol] + Sodium [extra_organism]. sodium proton antiporter HNA is 2, encoded by nhaA.
- Nicotinamide [extra_organism] => Nicotinamide [cytosol]. Nicotinamide transport, no gene assigned.
- Nitrate [extra_organism] + Ubiquinol 8 [cytosol] => H2O [extra_organism] + Nitrite [extra_organism] + Ubiquinone 8 [cytosol]. Nitrate reductase Ubiquinol 8, encoded by napA and napB and napC and napD and napG and napH.
- 2 H [extra_organism] + 3 Menaquinol 8 [cytosol] + Nitrite [extra_organism] => 2 H2O [extra_organism] + 3 Menaquinone 8 [cytosol] + Ammonium [extra_organism]. Nitrite reductase Menaquinol 8, encoded by nrfA and nrfB and nrfC and nrfD.
- Formate [extra_organism] + 2 H [cytosol] + Menaquinone 8 [cytosol] => CO2 [extra_organism] + H [extra_organism] + Menaquinol 8 [cytosol]. formate dehydrogenase menaquinone 8 2 protons, encoded by (fdoI and fdoH and fdoG) or (fdnI and fdnH and fdnG).
- Menaquinol 8 [cytosol] + Nitrate [extra_organism] => H2O [extra_organism] + Menaquinone 8 [cytosol] + Nitrite [extra_organism]. Nitrate reductase Menaquinol 8, encoded by napA and napB and napC and napD.
- 4 H [cytosol] + Menaquinone 8 [cytosol] + Nicotinamide adenine dinucleotide reduced [cytosol] => 3 H [extra_organism] + Menaquinol 8 [cytosol] + Nicotinamide adenine dinucleotide [cytosol]. NADH dehydrogenase menaquinone 8 3 protons, encoded by nuoN and nuoM and nuoL and nuoK and nuoJ and nuoI and nuoH and nuoG and nuoF and nuoE and nuoC and nuoB and nuoA.
- Menaquinol 8 [cytosol] + Thiosulfate [extra_organism] => Hydrogen sulfide [extra_organism] + H [extra_organism] + Menaquinone 8 [cytosol] + Sulfite [extra_organism]. Thiosulfate Reductase, encoded by phsC and phsB and phsA.
- H [extra_organism] + Sulfite [extra_organism] <=> H [cytosol] + Sulfite [cytosol]. sulfate transport inout via proton symport, no gene assigned.
- Menaquinol 8 [cytosol] + Trithionate [extra_organism] => 2 H [cytosol] + Menaquinone 8 [cytosol] + Sulfite [extra_organism] + Thiosulfate [extra_organism]. Trithionate Reductase, encoded by ttrA and ttrC and ttrB.
- 2 Demethylmenaquinol 8 [cytosol] + Thiosulfate [extra_organism] => 2 Demethylmenaquinone 8 [cytosol] + Hydrogen sulfide [extra_organism] + H [extra_organism] + Sulfite [extra_organism]. Thiosulfate Reductase, encoded by phsC and phsB and phsA.
- 2 Demethylmenaquinone 8 [cytosol] + 4 H [cytosol] + Nicotinamide adenine dinucleotide reduced [cytosol] => 2 Demethylmenaquinol 8 [cytosol] + 3 H [extra_organism] + Nicotinamide adenine dinucleotide [cytosol]. NADH dehydrogenase demethylmenaquinone 8 3 protons, encoded by nuoN and nuoM and nuoL and nuoK and nuoJ and nuoI and nuoH and nuoG and nuoF and nuoE and nuoC and nuoB and nuoA.
- ATP [cytosol] + H2O [cytosol] + Thiosulfate [extra_organism] => ADP [cytosol] + H [cytosol] + Phosphate [cytosol] + Thiosulfate [cytosol]. thiosulfate transport via ABC system (EC 3.6.3.25), encoded by (cysA and cysP and cysU and cysW) or (cysA and cysU and cysW and sbp).
- Menaquinol 8 [cytosol] + tetrathionate [extra_organism] => 2 H [cytosol] + Menaquinone 8 [cytosol] + 2 Thiosulfate [extra_organism]. Tetrathionate Reductase, encoded by ttrA and ttrC and ttrB.
- 2 H [extra_organism] + Nitrite [extra_organism] + 3 Ubiquinol 8 [cytosol] => 2 H2O [extra_organism] + Ammonium [extra_organism] + 3 Ubiquinone 8 [cytosol]. Nitrite reductase Ubiquinol 8, encoded by nrfA and nrfB and nrfC and nrfD.
- Nitrite [cytosol] + Nitrate [extra_organism] => Nitrite [extra_organism] + Nitrate [cytosol]. nitrate transport in via nitrite antiport, encoded by narU or narK.
- Nitric oxide NO [extra_organism] <=> Nitric oxide NO [cytosol]. Nitrix oxide transport by diffusion, no gene assigned.
- H [extra_organism] + Undecaprenyl diphosphate galactose rhamnose mannose abequose acetyl [cytosol] => H [cytosol] + Undecaprenyl diphosphate galactose rhamnose mannose abequose acetyl [extra_organism]. O antigen unit O5 translocase, encoded by wzxE.
- 30 Undecaprenyl diphosphate galactose rhamnose mannose abequose acetyl [extra_organism] => 29 H [extra_organism] + o antigen Salmonella typhimurium [extra_organism] + 29 Undecaprenyl diphosphate [cytosol]. O antigen synthesis, encoded by rfc.
- H [extra_organism] + octadecanoate n C180 [extra_organism] => H [cytosol] + octadecanoate n C180 [cytosol]. Octadecanoate transport via proton symport, encoded by fadL.
- H [extra_organism] + octadecenoate n C181 [extra_organism] => H [cytosol] + octadecenoate n C181 [cytosol]. Octadecenoate n C181 transport in via proton symport, encoded by fadL.
- H [extra_organism] + 2 Sodium [cytosol] + Oxaloacetate [cytosol] => CO2 [cytosol] + 2 Sodium [extra_organism] + Pyruvate [cytosol]. Oxaloacetate Decarboxylase na pump, encoded by (oadB and oadA and oadG) or (STM0054 and STM0055 and STM0056).
- H [extra_organism] + Penicillin G [cytosol] => H [cytosol] + Penicillin G [extra_organism]. Penicillin G efflux transport, encoded by acrA and acrB and tolC.
- Phosphoenolpyruvate [extra_organism] + Phosphate [cytosol] => Phosphoenolpyruvate [cytosol] + Phosphate [extra_organism]. Phosphoenolpyruvate transport via phosphate antiport, encoded by pgtP.
- N Acetyl D glucosamine [extra_organism] + Phosphoenolpyruvate [cytosol] => N Acetyl D glucosamine 6 phosphate [cytosol] + Pyruvate [cytosol]. N Acetyl D glucosamine transport via PEPPyr PTS, encoded by (nagE and ptsH and ptsI) or (crr and ptsG and ptsH and ptsI).
- L Ascorbate [extra_organism] + Phosphoenolpyruvate [cytosol] => L ascorbate 6 phosphate [cytosol] + Pyruvate [cytosol]. L ascorbate transport via PEPPyr PTS, encoded by ptsH and ptsI and ptxA and sgaB and sgaT.
- Chitobiose [extra_organism] + Phosphoenolpyruvate [cytosol] => chitobiose 6 phosphate [cytosol] + Pyruvate [cytosol]. Chitobiose transport via PTS, encoded by celC and celA and celB and ptsH and ptsI.
- D Fructose [extra_organism] + Phosphoenolpyruvate [cytosol] => D Fructose 1 phosphate [cytosol] + Pyruvate [cytosol]. D fructose transport via PEPPyr PTS, encoded by (fruA and fruF and ptsH and ptsI) or (STM3858 and fruF and ptsH and ptsI).
- Galactitol [extra_organism] + Phosphoenolpyruvate [cytosol] => Galactitol 1 phosphate [cytosol] + Pyruvate [cytosol]. Galactitol transport via PEPPyr PTS, encoded by STM3258 and STM3259 and STM3260 and ptsH and ptsI.
- D Glucosamine [extra_organism] + Phosphoenolpyruvate [cytosol] => D Glucosamine 6 phosphate [cytosol] + Pyruvate [cytosol]. D glucosamine transport via PEPPyr PTS, encoded by manX and manY and manZ and ptsH and ptsI.
- D Glucose [extra_organism] + Phosphoenolpyruvate [cytosol] => D Glucose 6 phosphate [cytosol] + Pyruvate [cytosol]. D glucose transport via PEPPyr PTS, encoded by (crr and ptsG and ptsH and ptsI) or (manX and manY and manZ and ptsH and ptsI).
- D Mannose [extra_organism] + Phosphoenolpyruvate [cytosol] => D Mannose 6 phosphate [cytosol] + Pyruvate [cytosol]. D mannose transport via PEPPyr PTS, encoded by (STM4537 and STM4538 and ptsH and ptsI and STM4535 and STM4536) or (manX and manY and manZ and ptsH and ptsI) or (STM0575 and STM0574 and ptsH and ptsI and STM0576 and STM0577).
- D Mannitol [extra_organism] + Phosphoenolpyruvate [cytosol] => D Mannitol 1 phosphate [cytosol] + Pyruvate [cytosol]. mannitol transport via PEPPyr PTS, encoded by mtlA and ptsH and ptsI.
- ATP [cytosol] + H2O [cytosol] + Phosphate [extra_organism] => ADP [cytosol] + H [cytosol] + 2 Phosphate [cytosol]. phosphate transport via ABC system (EC 3.6.3.27), encoded by pstA and pstB and pstC and pstS.
- H [extra_organism] + Phosphate [extra_organism] => H [cytosol] + Phosphate [cytosol]. phosphate transport inout via proton symporter, encoded by pitA.
- H [extra_organism] + Phenylpropanoate [extra_organism] <=> H [cytosol] + Phenylpropanoate [cytosol]. 3 phenylpropionate transport via proton symport reversible, encoded by hcaT.
- ATP [cytosol] + H2O [cytosol] + L Proline [extra_organism] => ADP [cytosol] + H [cytosol] + Phosphate [cytosol] + L Proline [cytosol]. L proline transport via ABC system, encoded by proV and proW and proX.
- ATP [cytosol] + H2O [cytosol] + Putrescine [extra_organism] => ADP [cytosol] + H [cytosol] + Phosphate [cytosol] + Putrescine [cytosol]. putrescine transport via ABC system (EC 3.6.3.31), encoded by (potA and potB and potC and potD) or (potF and potG and potH and potI).
- ATP [cytosol] + H2O [cytosol] + D Ribose [extra_organism] => ADP [cytosol] + H [cytosol] + Phosphate [cytosol] + D Ribose [cytosol]. D ribose transport via ABC system (EC 3.6.3.17), encoded by rbsA and rbsB and rbsC and rbsD.
- N Ribosylnicotinamide [extra_organism] => N Ribosylnicotinamide [cytosol]. Nicotinamide riboside transport, encoded by pnuC.
- H [extra_organism] + D Serine [extra_organism] => H [cytosol] + D Serine [cytosol]. D serine transport inout via proton symport, encoded by cycA.
- H [extra_organism] + L Serine [extra_organism] => H [cytosol] + L Serine [cytosol]. L serine transport in via proton symport, encoded by tdcC or sdaC.
- H [extra_organism] + Sulfate [extra_organism] => H [cytosol] + Sulfate [cytosol]. sulfate transport in via proton symport, encoded by ychM.
- ATP [cytosol] + H2O [cytosol] + Spermidine [extra_organism] => ADP [cytosol] + H [cytosol] + Phosphate [cytosol] + Spermidine [cytosol]. spermidine transport via ABC system (EC 3.6.3.31), encoded by potA and potB and potC and potD.
- H [cytosol] + Succinate [cytosol] => H [extra_organism] + Succinate [extra_organism]. Succinate efflux via proton symport, encoded by dcuC.
- ATP [cytosol] + H2O [cytosol] + Sulfate [extra_organism] => ADP [cytosol] + H [cytosol] + Phosphate [cytosol] + Sulfate [cytosol]. sulfate transport via ABC system (EC 3.6.3.25), encoded by (cysA and cysU and cysW and sbp) or (cysA and cysP and cysU and cysW).
- Sodium [extra_organism] + D Tartrate [extra_organism] => Sodium [cytosol] + D Tartrate [cytosol]. NaD Tartrate symport, no gene assigned.
- Sodium [extra_organism] + L tartarate [extra_organism] => Sodium [cytosol] + L tartarate [cytosol]. NaL Tartrate symport, no gene assigned.
- H [extra_organism] + tricarballylate [extra_organism] => H [cytosol] + tricarballylate [cytosol]. tricarballylate transport in via proton symport, encoded by citA.
- H [extra_organism] + Thymidine [extra_organism] => H [cytosol] + Thymidine [cytosol]. thymidine transport in via proton symport, encoded by xapB or nupG or nupC.
- ATP [cytosol] + H2O [cytosol] + Thiamin [extra_organism] => ADP [cytosol] + H [cytosol] + Phosphate [cytosol] + Thiamin [cytosol]. thiamine transport via ABC system, encoded by tbpA and yabK and yabJ.
- H [extra_organism] + L Threonine [extra_organism] => H [cytosol] + L Threonine [cytosol]. L threonine transport in via proton symport, encoded by tdcC.
- Thymine [cytosol] => Thymine [extra_organism]. Thymine secretion, no gene assigned.
- H [extra_organism] + Tridecanoate [extra_organism] => H [cytosol] + Tridecanoate [cytosol]. Fatty acid tridecanoate transport by proton symport, encoded by fadL.
- H [extra_organism] + L Tryptophan [extra_organism] => H [cytosol] + L Tryptophan [cytosol]. L tryptophan transport in via proton symport, encoded by aroP or mtr.
- H [extra_organism] + tetradecanoate C140 [extra_organism] => H [cytosol] + tetradecanoate C140 [cytosol]. Tetradecanoate transport via proton symport, encoded by fadL.
- Trithionate [extra_organism] + Ubiquinol 8 [cytosol] => 2 H [cytosol] + Sulfite [extra_organism] + Thiosulfate [extra_organism] + Ubiquinone 8 [cytosol]. Trithionate Reductase, encoded by ttrA and ttrC and ttrB.
- tetrathionate [extra_organism] + Ubiquinol 8 [cytosol] => 2 H [cytosol] + 2 Thiosulfate [extra_organism] + Ubiquinone 8 [cytosol]. Tetrathionate Reductase, encoded by ttrA and ttrC and ttrB.
- H [extra_organism] + L Tyrosine [extra_organism] => H [cytosol] + L Tyrosine [cytosol]. L tyrosine transport in via proton symport, encoded by tyrP or aroP.
- ATP [cytosol] + H2O [cytosol] + L Valine [extra_organism] => ADP [cytosol] + H [cytosol] + Phosphate [cytosol] + L Valine [cytosol]. L valine transport via ABC system, encoded by livF and livG and livH and livJ and livM.
- H [extra_organism] + Xanthine [extra_organism] => H [cytosol] + Xanthine [cytosol]. xanthine transport in via proton symport, encoded by yicE.
- H [extra_organism] + Xanthosine [extra_organism] => H [cytosol] + Xanthosine [cytosol]. Xanthosine transport via proton symport, encoded by xapB.
- H [extra_organism] + D Xylose [extra_organism] => H [cytosol] + D Xylose [cytosol]. D xylose transport in via proton symport, encoded by STM4418.
- L Arginine [extra_organism] + L Ornithine [cytosol] <=> L Arginine [cytosol] + L Ornithine [extra_organism]. Arginineornithine antiporter, encoded by ydgI.
- L Arginine [cytosol] + H [extra_organism] => L Arginine [extra_organism] + H [cytosol]. L arginine transport out via proton antiport, encoded by yggA.
- chloramphenicol [cytosol] + H [extra_organism] => chloramphenicol [extra_organism] + H [cytosol]. chloramphenicol efflux transporter, encoded by acrA and acrB and tolC.
- chloramphenicol [extra_organism] => chloramphenicol [cytosol]. chloramphenicol diffusion, no gene assigned.
- ciprofloxacin [cytosol] + H [extra_organism] => ciprofloxacin [extra_organism] + H [cytosol]. ciprofloxacin efflux transport, encoded by acrA and acrB and tolC.
- ciprofloxacin [extra_organism] => ciprofloxacin [cytosol]. ciprofloxacin diffusion, no gene assigned.
- ATP [cytosol] + L Cysteine [extra_organism] + H2O [cytosol] => ADP [cytosol] + L Cysteine [cytosol] + H [cytosol] + Phosphate [cytosol]. L cysteine transport via ABC system (EC 3.6.3.21), no gene assigned.
- ATP [cytosol] + L Cysteine [cytosol] + H2O [cytosol] => ADP [cytosol] + L Cysteine [extra_organism] + H [cytosol] + Phosphate [cytosol]. L cysteine export via ABC system, encoded by cydC and cydD.
- fluoroquinolone deriv [cytosol] + H [extra_organism] => fluoroquinolone deriv [extra_organism] + H [cytosol]. fluoroquinolone deriv efflux transport, encoded by acrA and acrB and tolC.
- fluoroquinolone deriv [extra_organism] => fluoroquinolone deriv [cytosol]. fluoroquinolone diffusion, no gene assigned.
- Mg [cytosol] <=> Mg [extra_organism]. magnesium transport inout via permease no H, encoded by corA.
- ATP [cytosol] + H2O [cytosol] + Mg [extra_organism] => ADP [cytosol] + H [cytosol] + Mg [cytosol] + Phosphate [cytosol]. Mg2 importing ATPase, encoded by mgtA or mgtB.
- ATP [cytosol] + H2O [cytosol] + Ni2 [extra_organism] => ADP [cytosol] + H [cytosol] + Ni2 [cytosol] + Phosphate [cytosol]. nickel transport via ABC system (EC 3.6.3.24), encoded by STM1255 and STM1256 and STM1257 and STM1258 and STM1259.
- Ni2 [cytosol] <=> Ni2 [extra_organism]. nickel transport inout via permease no H, encoded by corA.
- H [extra_organism] + Uracil [extra_organism] => H [cytosol] + Uracil [cytosol]. uracil transport in via proton symport, encoded by uraA.
- Uracil [cytosol] => Uracil [extra_organism]. uracil secretion, no gene assigned.

Subsystem: Transport